One subsystem of AGORA2 Haemophilus parainfluenzae ATCC 33392, a genome-scale metabolic model of Haemophilus parainfluenzae ATCC 33392, version 2.01: 3 reactions and 5 genes.
Reactions are grouped by the subsystem they have in other AGORA2 strains.

1. beta-D-Galactosyl-1,4-beta-D-glucosylceramide galactohydrolase
   beta-D-Galactosyl-1,4-beta-D-glucosylceramide + H2O <-> D-Galactose + D-glucosyl-N-acylsphingosine  (cytoplasm)
   Genes: I6H57_RS02060 [WP_005695638.1] or HMPREF9953_RS01220

2. beta-D-Galactosyl-1,4-beta-D-glucosylceramide galactohydrolase
   beta-D-Galactosyl-1,4-beta-D-glucosylceramide + H2O <-> beta D-Galactose + D-glucosyl-N-acylsphingosine  (cytoplasm)
   Genes: I6H57_RS02060 [WP_005695638.1] or HMPREF9953_RS01220

3. Sphingomyelin Phosphodiesterase, EC 3.1.4.12
   H2O + sphingomyelin betaine -> choline phosphate(1-) + N-acylsphingosine + H+  (cytoplasm)
   Genes: HMPREF9953_RS09690 or HMPREF9953_RS07215 or cpdB [WP_005694933.1]

Genes: I6H57_RS02060, HMPREF9953_RS01220, HMPREF9953_RS09690, HMPREF9953_RS07215, cpdB

Subsystem: Sphingolipid metabolism